Exchange and demand reactions in Saccharomyces cerevisiae S288C
Subsystem of Results_151012_ethanol_0.25_iMM904_NADcorrected_1127_FTHFLm_YPEtoh_g_m_n_c (tlawrence3/Tasmanian-Devil), a genome-scale metabolic model of Saccharomyces cerevisiae S288C. It holds 73 reactions.

Boundary reactions, extracellular space, leaves the system: 2_Hydroxybutyrate; 2_methylbutyraldehyde; 2 methyl 1 butanol; 2_methylpropanal; 2_phenylethanol; 3 Carboxy 3 hydroxy 4 methylpentanoate; 3_Methylbutanal; S 3 Methyl 2 oxopentanoate; 4_Aminobutanoate; 4_Aminobenzoate; N N bisformyl dityrosine; Acetate; Acetaldehyde; 2_Oxoglutarate; L_Asparagine; R R 2 3 Butanediol; Citrate; CO2; L_Cysteine; dTTP; Formate; Fumarate; D Glucosamine 6 phosphate; Glycolaldehyde; L_Glutamine; Glyoxylate; Glycerol; Guanine; Hypoxanthine; Isoamyl_alcohol; isobutyl_alcohol; Indole 3 acetaldehyde; Indole 3 ethanol; D_Lactate; L_Lactate; L_Malate; Nicotinamide adenine dinucleotide phosphate; Oxaloacetate; Ornithine; Phenylacetaldehyde; Adenosine 3 5 bisphosphate; Pyruvate; D_Sorbitol; Succinate; Thymine; L_Tyrosine; Urea; Xanthine.

Boundary reactions, extracellular space, both ways: Adenine; L_Alanine; L_Arginine; L_Aspartate; Cytosine; Ethanol; L_Glutamate; Glycine; Guanosine; L_Histidine; L_Isoleucine; L_Leucine; L_Lysine; L_Methionine; L_Phenylalanine; R Pantothenate; L_Proline; Riboflavin; L_Serine; Thiamin; L_Threonine; L_Tryptophan; Uridine; L_Valine; Xanthosine.